Sulfur metabolism in an organism or community that the file does not name
Subsystem of JX_bin_33_pep (JianfengLiu1/Biohydrogen_GEMs_iMeta), a genome-scale metabolic model of an organism or community that the file does not name. It holds 3 reactions.
The model file names no subsystems; reactions are grouped by the subsystem or pathway that their identifiers have in BiGG, VMH, KEGG or MetaCyc, so a group may be only a fragment of its pathway.

1. FMNH2 dependent monooxygenase (FDMOtau)
   Reduced FMN + O2 + Taurine → Aminoacetaldehyde + FMN C17H19N4O9P + H2O + H+ + Sulfite  (cytosol)

2. Aminoacetaldehyde oxidation (ALDD31)
   Aminoacetaldehyde + H2O + Nicotinamide adenine dinucleotide ⇌ Glycine + 2 H+ + Nicotinamide adenine dinucleotide - reduced  (cytosol)

3. PAPSSH, EC 3.6.2.2
   2 H+ + Adenosine 3',5'-bisphosphate + Sulfate ⇌ H2O + 3'-Phosphoadenylyl sulfate  (cytosol)